mbry_add_from_modelseed_3 (xinlia/BuildGEM): Alanine, aspartate and glutamate metabolism
Organism: Methylocystis bryophila
16 reactions.
The model file names no subsystems; reactions are grouped by the subsystem or pathway that their identifiers have in BiGG, VMH, KEGG or MetaCyc, so a group may be only a fragment of its pathway.

1. L-Citrulline:L-aspartate ligase (AMP-forming) (rxn01434_c0), EC 6.3.4.5
   L-Aspartate + ATP + Citrulline -> L-Argininosuccinate + PPi + AMP + 2 H+  (cytosol)

2. 2-(Nomega-L-arginino)succinate arginine-lyase (fumarate-forming) (rxn00802_c0), EC 4.3.2.1
   L-Argininosuccinate -> L-Arginine + Fumarate  (cytosol)

3. L-Aspartic acid:oxygen oxidoreductase (deaminating) (rxn00262_c0), EC 1.4.3.16, 1.4.3.2
   H2O + O2 + L-Aspartate -> H2O2 + NH3 + Oxaloacetate  (cytosol)

4. L-Alanine:glyoxylate aminotransferase (rxn00272_c0), EC 2.6.1.44
   L-Alanine + Glyoxalate -> Pyruvate + Glycine  (cytosol)

5. L-Alanine:NAD+ oxidoreductase (deaminating) (rxn00278_c0), EC 1.4.1.1
   H2O + NAD + L-Alanine -> NADH + NH3 + Pyruvate + H+  (cytosol)

6. Succinate-semialdehyde:NAD+ oxidoreductase (rxn00508_c0), EC 1.2.1.16, 1.2.1.24
   4-Oxobutanoate + H2O + NAD -> NADH + Succinate + 2 H+  (cytosol)

7. (S)-1-pyrroline-5-carboxylate:NAD+ oxidoreductase (rxn00503_c0), EC 1.5.1.12
   1-Pyrroline-5-carboxylate + 2 H2O + NAD <-> NADH + L-Glutamate + H+  (cytosol)

8. L-Glutamate:ammonia ligase (ADP-forming) (rxn00187_c0), EC 6.3.1.2
   ATP + NH3 + L-Glutamate -> ADP + Phosphate + L-Glutamine + H+  (cytosol)

9. L-Glutamine amidohydrolase (rxn00189_c0), EC 3.5.1.2, 3.5.1.38, 6.3.5.4
   L-Glutamine + H2O -> NH3 + L-Glutamate  (cytosol)

10. L-Glutamate:NAD+ oxidoreductase (deaminating) (rxn00182_c0), EC 1.4.1.2, 1.4.1.3, 1.4.1.4
   H2O + NAD + L-Glutamate <-> NADH + NH3 + 2-Oxoglutarate + H+  (cytosol)

11. L-Aspartate:2-oxoglutarate aminotransferase (rxn00260_c0), EC 2.6.1.1
   2-Oxoglutarate + L-Aspartate -> L-Glutamate + Oxaloacetate  (cytosol)

12. L-aspartate:L-glutamine amido-ligase (AMP-forming) (rxn00416_c0), EC 6.3.5.4
   H2O + ATP + L-Aspartate + L-Glutamine <-> L-Asparagine + PPi + AMP + L-Glutamate + 2 H+  (cytosol)

13. L-Glutamate:NADP+ oxidoreductase (transaminating) (rxn00085_c0), EC 1.4.1.13
   NADP + 2 L-Glutamate -> NADPH + 2-Oxoglutarate + L-Glutamine + H+  (cytosol)

14. L-glutamine:D-fructose-6-phosphate isomerase (deaminating) (rxn00555_c0), EC 2.6.1.16
   L-Glutamine + D-fructose-6-phosphate -> D-Glucosamine phosphate + L-Glutamate  (cytosol)

15. (S)-1-pyrroline-5-carboxylate:NADP+ oxidoreductase (rxn00504_c0), EC 1.5.1.12
   2 H2O + NADP + 1-Pyrroline-5-carboxylate <-> NADPH + L-Glutamate + H+  (cytosol)

16. Succinate-semialdehyde:NADP+ oxidoreductase (rxn00509_c0), EC 1.2.1.16, 1.2.1.79
   H2O + NADP + 4-Oxobutanoate -> NADPH + Succinate + 2 H+  (cytosol)